Pantothenate and CoA biosynthesis in Borrelia hermsii (strain DAH)
Subsystem of Path2Models BMID000000140647, a genome-scale metabolic model of Borrelia hermsii (strain DAH). It holds 11 reactions and 10 genes.
The model assigns no subsystems; reactions are grouped by the KEGG pathway of their KEGG reaction, so a group may be only a fragment of its pathway. Arrows are two-way because the pipeline did not curate directions.

1. ATP:dephospho-CoA 3'-phosphotransferase, EC 2.7.1.24
   H(+) + CoA + ADP <=> ATP + 3'-dephospho-CoA(2-)  (intracellular)
   Genes: BH0547 or MetaCyc_GJES_546_MONOMER

2. ATP:pantetheine-4'-phosphate adenylyltransferase, EC 2.7.7.3
   H(+) + ATP + D-pantetheine 4'-phosphate <=> diphosphate(3-) + 3'-dephospho-CoA(2-)  (intracellular)
   Genes: BH0702 or MetaCyc_GJES_704_MONOMER

3. Dephospho-CoA nucleotidohydrolase, EC 3.6.1.9
   H2O + 3'-dephospho-CoA(2-) <=> 2 H(+) + AMP + D-pantetheine 4'-phosphate  (intracellular)
   Genes: BH0702

4. ATP:pantothenate 4'-phosphotransferase, EC 2.7.1.33, 2.7.1.34
   H(+) + D-pantetheine 4'-phosphate + ADP <=> pantetheine + ATP  (intracellular)
   Genes: BH0527

5. N-[(R)-4'-Phosphopantothenoyl]-L-cysteine carboxy-lyase, EC 4.1.1.36
   H(+) + N-[(R)-4-phosphonatopantothenoyl]-L-cysteinate <=> CO(2) + D-pantetheine 4'-phosphate  (intracellular)
   Genes: BH0812 or MetaCyc_GJES_821_MONOMER

6. [Acyl-carrier-protein] 4'-pantetheine-phosphohydrolase, EC 3.1.4.14
   H2O + holo-[acyl-carrier protein] <=> apo-[acyl-carrier protein] + D-pantetheine 4'-phosphate  (intracellular)

7. CoA:apo-[acyl-carrier-protein] pantetheinephosphotransferase, EC 2.7.8.-, 2.7.8.7
   CoA + apo-[acyl-carrier protein] <=> adenosine 3',5'-bisphosphate + holo-[acyl-carrier protein]  (intracellular)
   Genes: BH0010 or MetaCyc_GJES_10_MONOMER

8. (R)-4'-Phosphopantothenate:L-cysteine ligase, EC 6.3.2.5
   H(+) + diphosphate(3-) + AMP + N-[(R)-4-phosphonatopantothenoyl]-L-cysteinate <=> ATP + (R)-4'-phosphopantothenate + L-cysteine zwitterion  (intracellular)
   Genes: BH0812

9. (R)-4'-Phosphopantothenate:L-cysteine ligase, EC 6.3.2.5
   (R)-4'-phosphopantothenate + L-cysteine zwitterion + CTP(3-) <=> H(+) + diphosphate(3-) + CMP + N-[(R)-4-phosphonatopantothenoyl]-L-cysteinate  (intracellular)
   Genes: BH0812 or MetaCyc_GJES_821_MONOMER

10. ATP:pantothenate 4'-phosphotransferase, EC 2.7.1.33
   H(+) + N-[(R)-4-phosphonatopantothenoyl]-L-cysteinate + ADP <=> ATP + N-[(R)-pantothenoyl]-L-cysteinate  (intracellular)
   Genes: BH0527

11. ATP:pantothenate 4'-phosphotransferase, EC 2.7.1.33
   H(+) + (R)-4'-phosphopantothenate + ADP <=> ATP + (R)-pantothenate  (intracellular)
   Genes: BH0527 or MetaCyc_GJES_523_MONOMER